L-ascorbate degradation II (bacterial, aerobic) in an organism or community that the file does not name
Subsystem of output_orthofinder_from_ec042 (PaulineGHG/aucomana), a genome-scale metabolic model of an organism or community that the file does not name. It holds 5 reactions and 7 genes.

reaction | equation | compartment | EC | gene rule | PMID
2,3-diketo-l-gulonate reductase | H+ + 2,3-didehydro-L-gulonate + NADH => 3-dehydro-L-gulonate + NAD+ | cytosol | - | c4396 | -
L-xylulose/3-keto-L-gulonate kinase | 3-dehydro-L-gulonate + ATP => H+ + 3-dehydro-L-gulonate 6-phosphate + ADP | cytosol | - | c4403 | -
3-keto-L-gulonate-6-phosphate decarboxylase | H+ + 3-dehydro-L-gulonate 6-phosphate => L-xylulose 5-phosphate + CO2 | cytosol | - | c4404 | -
putative L-ribulose-5-phosphate 3-epimerase | L-xylulose 5-phosphate => L-ribulose 5-phosphate | cytosol | - | c4405 | -
L-ribulose-5-phosphate 4-epimerase (L-ascorbate utilization protein F) | L-ribulose 5-phosphate <=> D-xylulose 5-phosphate | cytosol | - | (c4406) or (c5288) or (c0073) | -